A KEGG organism pathway
Organism: Micromonospora sp. B006 (Prokaryotes > Bacteria > Actinomycetota > Micromonospora)
Derived from the reference map by orthology, which does not show that the pathway is active here.

Reaction sequence 1 (genes listed for only part of it):
Step 1: L-Leucine <=> 4-Methyl-2-oxopentanoate. L-Leucine + 2-Oxoglutarate <=> 4-Methyl-2-oxopentanoate + L-Glutamate (R01090, EC 2.6.1.42). Catalysed by branched-chain amino acid aminotransferase: MicB006_1329.
Step 2: 4-Methyl-2-oxopentanoate + Enzyme N6-(lipoyl)lysine => [Dihydrolipoyllysine-residue (2-methylpropanoyl)transferase] S-(3-methylbutanoyl)dihydrolipoyllysine. 4-Methyl-2-oxopentanoate + Thiamin diphosphate <=> 3-Methyl-1-hydroxybutyl-ThPP + CO2 (R07601, EC 1.2.4.4). Catalysed by 2-oxoisovalerate dehydrogenase E1 component subunit alpha: MicB006_0139, MicB006_2505, MicB006_4097; 2-oxoisovalerate dehydrogenase E1 component subunit beta: MicB006_0138, MicB006_2504, MicB006_4098; 2-oxoisovalerate dehydrogenase E1 component: MicB006_3710, MicB006_5032. Then: 3-Methyl-1-hydroxybutyl-ThPP + Enzyme N6-(lipoyl)lysine <=> [Dihydrolipoyllysine-residue (2-methylpropanoyl)transferase] S-(3-methylbutanoyl)dihydrolipoyllysine + Thiamin diphosphate (R07602, EC 1.2.4.4). Catalysed by 2-oxoisovalerate dehydrogenase E1 component subunit alpha: MicB006_0139, MicB006_2505, MicB006_4097; 2-oxoisovalerate dehydrogenase E1 component subunit beta: MicB006_0138, MicB006_2504, MicB006_4098; 2-oxoisovalerate dehydrogenase E1 component: MicB006_3710, MicB006_5032.
Step 3: [Dihydrolipoyllysine-residue (2-methylpropanoyl)transferase] S-(3-methylbutanoyl)dihydrolipoyllysine => 3-Methylbutanoyl-CoA + Enzyme N6-(dihydrolipoyl)lysine. 3-Methylbutanoyl-CoA + Enzyme N6-(dihydrolipoyl)lysine <=> CoA + [Dihydrolipoyllysine-residue (2-methylpropanoyl)transferase] S-(3-methylbutanoyl)dihydrolipoyllysine (R04097, EC 2.3.1.168). Catalysed by 2-oxoisovalerate dehydrogenase E2 component (dihydrolipoyl transacylase): MicB006_0137, MicB006_2503, MicB006_4099.
Step 4: Enzyme N6-(dihydrolipoyl)lysine => Enzyme N6-(lipoyl)lysine. Enzyme N6-(dihydrolipoyl)lysine + NAD+ <=> Enzyme N6-(lipoyl)lysine + NADH + H+ (R07618, EC 1.8.1.4). Catalysed by dihydrolipoyl dehydrogenase: MicB006_3603.
Step 5: From the product of step 3: 3-Methylbutanoyl-CoA => 3-Methylcrotonyl-CoA. 3-Methylbutanoyl-CoA + FAD <=> 3-Methylcrotonyl-CoA + FADH2 (R04095, EC 1.3.8.7). Catalysed by acyl-CoA dehydrogenase: MicB006_1694, MicB006_1955, MicB006_2736, MicB006_2737, MicB006_3102, MicB006_3119, MicB006_5345, MicB006_5702.
Step 6: 3-Methylcrotonyl-CoA => 3-Methylglutaconyl-CoA. Reaction R04138. No gene is listed for this step.
Step 7: 3-Methylglutaconyl-CoA <=> (S)-3-Hydroxy-3-methylglutaryl-CoA. (S)-3-Hydroxy-3-methylglutaryl-CoA <=> 3-Methylglutaconyl-CoA + H2O (R02085, EC 4.2.1.18). Catalysed by methylglutaconyl-CoA hydratase: MicB006_3876.
Step 8: (S)-3-Hydroxy-3-methylglutaryl-CoA => Acetoacetate. (S)-3-Hydroxy-3-methylglutaryl-CoA <=> Acetyl-CoA + Acetoacetate (R01360, EC 4.1.3.4). Catalysed by hydroxymethylglutaryl-CoA lyase: MicB006_0067.

Further reactions:
- Propanoyl-CoA => (S)-Methylmalonyl-CoA. ATP + Propanoyl-CoA + HCO3- <=> ADP + Orthophosphate + (S)-Methylmalonyl-CoA (R01859, EC 6.4.1.3). Catalysed by acetyl-CoA/propionyl-CoA/long-chain acyl-CoA carboxylase, biotin carboxylase, biotin carboxyl carrier protein: MicB006_0869; propionyl-CoA/long-chain acyl-CoA carboxylase carboxyl transferase subunit: MicB006_0887.
- (S)-Methylmalonyl-CoA <=> (R)-Methylmalonyl-CoA. (R)-Methylmalonyl-CoA <=> (S)-Methylmalonyl-CoA (R02765, EC 5.1.99.1). Catalysed by methylmalonyl-CoA/ethylmalonyl-CoA epimerase: MicB006_4118.
- (R)-Methylmalonyl-CoA <=> Succinyl-CoA (R00833, EC 5.4.99.2). Catalysed by methylmalonyl-CoA mutase, N-terminal domain: MicB006_0847.
- 3-Methyl-2-oxobutanoic acid + Thiamin diphosphate => 2-Methyl-1-hydroxypropyl-ThPP. 3-Methyl-2-oxobutanoic acid + Thiamin diphosphate <=> 2-Methyl-1-hydroxypropyl-ThPP + CO2 (R07599, EC 1.2.4.4). Catalysed by 2-oxoisovalerate dehydrogenase E1 component subunit alpha: MicB006_0139, MicB006_2505, MicB006_4097; 2-oxoisovalerate dehydrogenase E1 component subunit beta: MicB006_0138, MicB006_2504, MicB006_4098; 2-oxoisovalerate dehydrogenase E1 component: MicB006_3710, MicB006_5032.
- 2-Methyl-1-hydroxypropyl-ThPP + Enzyme N6-(lipoyl)lysine <=> [Dihydrolipoyllysine-residue (2-methylpropanoyl)transferase] S-(2-methylpropanoyl)dihydrolipoyllysine + Thiamin diphosphate (R07600, EC 1.2.4.4). Catalysed by 2-oxoisovalerate dehydrogenase E1 component subunit alpha: MicB006_0139, MicB006_2505, MicB006_4097; 2-oxoisovalerate dehydrogenase E1 component subunit beta: MicB006_0138, MicB006_2504, MicB006_4098; 2-oxoisovalerate dehydrogenase E1 component: MicB006_3710, MicB006_5032.
- (S)-3-Methyl-2-oxopentanoic acid + Thiamin diphosphate => 2-Methyl-1-hydroxybutyl-ThPP. (S)-3-Methyl-2-oxopentanoic acid + Thiamin diphosphate <=> 2-Methyl-1-hydroxybutyl-ThPP + CO2 (R07603, EC 1.2.4.4). Catalysed by 2-oxoisovalerate dehydrogenase E1 component subunit alpha: MicB006_0139, MicB006_2505, MicB006_4097; 2-oxoisovalerate dehydrogenase E1 component subunit beta: MicB006_0138, MicB006_2504, MicB006_4098; 2-oxoisovalerate dehydrogenase E1 component: MicB006_3710, MicB006_5032.
- Enzyme N6-(lipoyl)lysine + 2-Methyl-1-hydroxybutyl-ThPP => [Dihydrolipoyllysine-residue (2-methylpropanoyl)transferase] S-(2-methylbutanoyl)dihydrolipoyllysine + Thiamin diphosphate. 2-Methyl-1-hydroxybutyl-ThPP + Enzyme N6-(lipoyl)lysine <=> [Dihydrolipoyllysine-residue (2-methylpropanoyl)transferase] S-(2-methylbutanoyl)dihydrolipoyllysine + Thiamin diphosphate (R07604, EC 1.2.4.4). Catalysed by 2-oxoisovalerate dehydrogenase E1 component subunit alpha: MicB006_0139, MicB006_2505, MicB006_4097; 2-oxoisovalerate dehydrogenase E1 component subunit beta: MicB006_0138, MicB006_2504, MicB006_4098; 2-oxoisovalerate dehydrogenase E1 component: MicB006_3710, MicB006_5032.
- [Dihydrolipoyllysine-residue (2-methylpropanoyl)transferase] S-(2-methylbutanoyl)dihydrolipoyllysine => (S)-2-Methylbutanoyl-CoA + Enzyme N6-(dihydrolipoyl)lysine. (S)-2-Methylbutanoyl-CoA + Enzyme N6-(dihydrolipoyl)lysine <=> CoA + [Dihydrolipoyllysine-residue (2-methylpropanoyl)transferase] S-(2-methylbutanoyl)dihydrolipoyllysine (R03174, EC 2.3.1.168). Catalysed by 2-oxoisovalerate dehydrogenase E2 component (dihydrolipoyl transacylase): MicB006_0137, MicB006_2503, MicB006_4099.
- (S)-2-Methylbutanoyl-CoA => 2-Methylbut-2-enoyl-CoA. (S)-2-Methylbutanoyl-CoA + Acceptor <=> 2-Methylbut-2-enoyl-CoA + Reduced acceptor (R03172, EC 1.3.8.5, 1.3.8.7). Catalysed by acyl-CoA dehydrogenase: MicB006_1694, MicB006_1955, MicB006_2736, MicB006_2737, MicB006_3102, MicB006_3119, MicB006_5345, MicB006_5702; short-chain 2-methylacyl-CoA dehydrogenase: MicB006_0069.
- 2-Methylbut-2-enoyl-CoA => (2S,3S)-3-Hydroxy-2-methylbutanoyl-CoA. (2S,3S)-3-Hydroxy-2-methylbutanoyl-CoA <=> 2-Methylbut-2-enoyl-CoA + H2O (R04204, EC 4.2.1.17). Catalysed by enoyl-CoA hydratase: MicB006_1275; 3-hydroxyacyl-CoA dehydrogenase / enoyl-CoA hydratase / 3-hydroxybutyryl-CoA epimerase: MicB006_5206.
- (2S,3S)-3-Hydroxy-2-methylbutanoyl-CoA <=> 2-Methylacetoacetyl-CoA. (2S,3S)-3-Hydroxy-2-methylbutanoyl-CoA + NAD+ <=> 2-Methylacetoacetyl-CoA + NADH + H+ (R04203, EC 1.1.1.35). Catalysed by 3-hydroxyacyl-CoA dehydrogenase / enoyl-CoA hydratase / 3-hydroxybutyryl-CoA epimerase: MicB006_5206.
- 2-Methylacetoacetyl-CoA => Propanoyl-CoA + Acetyl-CoA. Propanoyl-CoA + Acetyl-CoA <=> CoA + 2-Methylacetoacetyl-CoA (R00927, EC 2.3.1.16). Catalysed by acetyl-CoA acyltransferase: MicB006_1646, MicB006_5684, MicB006_6176.
- Acetyl-CoA <=> Acetoacetyl-CoA. 2 Acetyl-CoA <=> CoA + Acetoacetyl-CoA (R00238, EC 2.3.1.16, 2.3.1.9). Catalysed by acetyl-CoA C-acetyltransferase: MicB006_0198, MicB006_0960, MicB006_4117, MicB006_5205, MicB006_5684, MicB006_5686; acetyl-CoA acyltransferase: MicB006_1646, MicB006_5684, MicB006_6176.
- Acetyl-CoA + Acetoacetyl-CoA => (S)-3-Hydroxy-3-methylglutaryl-CoA. (S)-3-Hydroxy-3-methylglutaryl-CoA + CoA <=> Acetyl-CoA + H2O + Acetoacetyl-CoA (R01978, EC 2.3.3.10). Catalysed by hydroxymethylglutaryl-CoA synthase: MicB006_2915.
- [Dihydrolipoyllysine-residue (2-methylpropanoyl)transferase] S-(2-methylpropanoyl)dihydrolipoyllysine => 2-Methylpropanoyl-CoA + Enzyme N6-(dihydrolipoyl)lysine. 2-Methylpropanoyl-CoA + Enzyme N6-(dihydrolipoyl)lysine <=> CoA + [Dihydrolipoyllysine-residue (2-methylpropanoyl)transferase] S-(2-methylpropanoyl)dihydrolipoyllysine (R02662, EC 2.3.1.168). Catalysed by 2-oxoisovalerate dehydrogenase E2 component (dihydrolipoyl transacylase): MicB006_0137, MicB006_2503, MicB006_4099.
- 2-Methylpropanoyl-CoA => 2-Methylprop-2-enoyl-CoA. 2-Methylpropanoyl-CoA + Acceptor <=> 2-Methylprop-2-enoyl-CoA + Reduced acceptor (R02661, EC 1.3.8.5, 1.3.8.7). Catalysed by acyl-CoA dehydrogenase: MicB006_1694, MicB006_1955, MicB006_2736, MicB006_2737, MicB006_3102, MicB006_3119, MicB006_5345, MicB006_5702; short-chain 2-methylacyl-CoA dehydrogenase: MicB006_0069.
- 2-Methylprop-2-enoyl-CoA => (S)-3-Hydroxyisobutyryl-CoA. 2-Methylprop-2-enoyl-CoA + H2O <=> (S)-3-Hydroxyisobutyryl-CoA (R04224, EC 4.2.1.17). Catalysed by enoyl-CoA hydratase: MicB006_1275; 3-hydroxyacyl-CoA dehydrogenase / enoyl-CoA hydratase / 3-hydroxybutyryl-CoA epimerase: MicB006_5206.
- (S)-Methylmalonate semialdehyde => Methylmalonate. (S)-Methylmalonate semialdehyde + NAD+ + H2O <=> Methylmalonate + NADH + H+ (R03869, EC 1.2.1.3). Catalysed by aldehyde dehydrogenase (NAD+): MicB006_0841, MicB006_5347.
- 3-Methylcrotonyl-CoA <=> 3-Hydroxyisovaleryl-CoA. 3-Hydroxyisovaleryl-CoA <=> 3-Methylcrotonyl-CoA + H2O (R04137, EC 4.2.1.17). Catalysed by enoyl-CoA hydratase: MicB006_1275; 3-hydroxyacyl-CoA dehydrogenase / enoyl-CoA hydratase / 3-hydroxybutyryl-CoA epimerase: MicB006_5206.
- Acetoacetate => Acetoacetyl-CoA. ATP + Acetoacetate + CoA <=> AMP + Diphosphate + Acetoacetyl-CoA (R01357, EC 6.2.1.16). Catalysed by acetoacetyl-CoA synthetase: MicB006_0991.
- L-Valine <=> 3-Methyl-2-oxobutanoic acid. L-Valine + 2-Oxoglutarate <=> 3-Methyl-2-oxobutanoic acid + L-Glutamate (R01214, EC 2.6.1.42). Catalysed by branched-chain amino acid aminotransferase: MicB006_1329.
- L-Valine <=> 3-Methyl-2-oxobutanoic acid. L-Valine + H2O + NAD+ <=> 3-Methyl-2-oxobutanoic acid + Ammonia + NADH + H+ (R01434, EC 1.4.1.23). Catalysed by valine dehydrogenase (NAD+): MicB006_0216.
- 2-Methyl-3-oxopropanoate => Propanoyl-CoA. 2-Methyl-3-oxopropanoate + CoA + NAD+ <=> Propanoyl-CoA + CO2 + NADH + H+ (R00922, EC 1.2.1.27). Catalysed by malonate-semialdehyde dehydrogenase (acetylating) / methylmalonate-semialdehyde dehydrogenase: MicB006_4095.
- L-Isoleucine <=> (S)-3-Methyl-2-oxopentanoic acid. L-Isoleucine + 2-Oxoglutarate <=> (S)-3-Methyl-2-oxopentanoic acid + L-Glutamate (R02199, EC 2.6.1.42). Catalysed by branched-chain amino acid aminotransferase: MicB006_1329.
- L-3-Aminoisobutanoate <=> (S)-Methylmalonate semialdehyde. L-3-Aminoisobutanoate + 2-Oxoglutarate <=> (S)-Methylmalonate semialdehyde + L-Glutamate (R04188, EC 2.6.1.22). Catalysed by 4-aminobutyrate aminotransferase / (S)-3-amino-2-methylpropionate transaminase / 5-aminovalerate transaminase: MicB006_1028, MicB006_2064.

Compounds on the reference map, across all species:
Acetyl-CoA; Thiamin diphosphate; Succinyl-CoA; Propanoyl-CoA; L-Leucine; 3-Methyl-2-oxobutanoic acid; Acetoacetate; L-Valine; 4-Methyl-2-oxopentanoate; Acetoacetyl-CoA; 2-Methyl-3-oxopropanoate; (S)-3-Hydroxy-3-methylglutaryl-CoA; L-Isoleucine; 2-Methylpropanoyl-CoA; (S)-3-Methyl-2-oxopentanoic acid; (S)-Methylmalonyl-CoA; (R)-3-Amino-2-methylpropanoate; (R)-Methylmalonyl-CoA; Methylmalonate; 3-Methylbutanoyl-CoA; 3-Methylcrotonyl-CoA; 3-Methylglutaconyl-CoA; L-3-Aminoisobutanoate; 2-Methylacetoacetyl-CoA; 2-Methylbut-2-enoyl-CoA; 2-Methylprop-2-enoyl-CoA; (2S,3S)-3-Hydroxy-2-methylbutanoyl-CoA; Branched chain fatty acid; 3-Hydroxyisovaleryl-CoA; (S)-3-Hydroxyisobutyryl-CoA; (S)-3-Hydroxyisobutyrate; (S)-Methylmalonate semialdehyde; Enzyme N6-(lipoyl)lysine; Enzyme N6-(dihydrolipoyl)lysine; 3-Methyl-1-hydroxybutyl-ThPP; [Dihydrolipoyllysine-residue (2-methylpropanoyl)transferase] S-(3-methylbutanoyl)dihydrolipoyllysine; 2-Methyl-1-hydroxypropyl-ThPP; [Dihydrolipoyllysine-residue (2-methylpropanoyl)transferase] S-(2-methylpropanoyl)dihydrolipoyllysine; 2-Methyl-1-hydroxybutyl-ThPP; [Dihydrolipoyllysine-residue (2-methylpropanoyl)transferase] S-(2-methylbutanoyl)dihydrolipoyllysine; (S)-2-Methylbutanoyl-CoA; 3-Hydroxyisovalerate

This pathway is Valine, leucine and isoleucine degradation - Micromonospora sp. B006.
KEGG pathway micb00280
Class: Metabolism > Amino acid metabolism

Related pathways:
- Citrate cycle (TCA cycle); Pyrimidine metabolism; Valine, leucine and isoleucine biosynthesis; Propanoate metabolism; Terpenoid backbone biosynthesis
